De Novo Triacylglycerol Biosynthesis TG(14:0/16:1(9Z)/20:2(11Z,14Z)) (SMP0064020, PW065030)

Organism: Mus musculus
Category: Metabolite Pathway / Metabolic
Propagated by homology from SMP0032417

Summary:
A triglyceride (TG, triacylglycerol, TAG, or triacylglyceride) is an ester derived from glycerol and three fatty acids. Triglycerides are the main constituents of body fat in humans and other animals, as well as vegetable fat. They are also present in the blood to enable the bidirectional transference of adipose fat and blood glucose from the liver, and are a major component of human skin oils (Wikipedia). De novo biosynthesis of triglycerides is also known as the phosphatidic acid pathway, and it is mainly associated with the liver and adipose tissue. All membrane-localized enzymes are coloured dark green in the image. First, dihydroxyacetone phosphate (or glycerone phosphate) from glycolysis is used by the cytosolic enzyme glycerol-3-phosphate dehydrogenase [NAD(+)] to synthesize sn-glycerol 3-phosphate. Second, the mitochondrial outer membrane enzyme glycerol-3-phosphate acyltransferase esterifies an acyl-group to the sn-1 position of sn-glycerol 3-phosphate to form 1-acyl-sn-glycerol 3-phosphate (lysophosphatidic acid or LPA). The next three steps are localized to the endoplasmic reticulum membrane. The enzyme 1-acyl-sn-glycerol-3-phosphate acyltransferase converts LPA into phosphatidic acid (1,2-diacyl-sn-glycerol 3-phosphate) by esterifying an acyl-group to the sn-2 position of the glycerol backbone. Next, magnesium-dependent phosphatidate phosphatase catalyzes the conversion of phosphatidic acid into diacylglycerol. Last, the enzyme diacylglycerol O-acyltransferase synthesizes triacylglycerol from diacylglycerol and a fatty acyl-CoA.

Proteins:
Diacylglycerol O-acyltransferase 1 (Dgat1, Q9Z2A7); Glycerol-3-phosphate acyltransferase 1, mitochondrial (Gpam, Q61586); Phosphatidate phosphatase LPIN1 (Lpin1, Q91ZP3); 1-acyl-sn-glycerol-3-phosphate acyltransferase beta (Agpat2, Q8K3K7); Glycerol-3-phosphate dehydrogenase [NAD(+)], cytoplasmic (Gpd1, P13707)

Metabolites:
Coenzyme A; DG(14:0/16:1(9Z)/0:0); Dihydroxyacetone phosphate; Eicosadienoyl-CoA; Glycerol 3-phosphate; Hydrogen Ion; LPA(14:0/0:0); NAD; NADH; PA(14:0/16:1(9Z)); Palmitoleyl-CoA; Phosphate; TG(14:0/16:1(9Z)/20:2(11Z,14Z)); Tetradecanoyl-CoA; Water

Reactions and transport:
1. NADH + Dihydroxyacetone phosphate + Hydrogen Ion => NAD + Glycerol 3-phosphate; catalyst: Glycerol-3-phosphate dehydrogenase [NAD(+)], cytoplasmic (Gpd1)
2. Tetradecanoyl-CoA + Glycerol 3-phosphate => Coenzyme A + LPA(14:0/0:0); catalyst: Glycerol-3-phosphate acyltransferase 1, mitochondrial (Gpam)
3. Transport: LPA(14:0/0:0) [Mitochondrial Outer Membrane] => LPA(14:0/0:0) [Endoplasmic Reticulum Membrane]
4. LPA(14:0/0:0) + Palmitoleyl-CoA => Coenzyme A + PA(14:0/16:1(9Z)); catalyst: 1-acyl-sn-glycerol-3-phosphate acyltransferase beta (Agpat2)
5. Water + PA(14:0/16:1(9Z)) => DG(14:0/16:1(9Z)/0:0) + Phosphate; catalyst: Phosphatidate phosphatase LPIN1 (Lpin1)
6. DG(14:0/16:1(9Z)/0:0) + Eicosadienoyl-CoA => Coenzyme A + TG(14:0/16:1(9Z)/20:2(11Z,14Z)); catalyst: Diacylglycerol O-acyltransferase 1 (Dgat1)

Linked pathways:
Glycolysis via Dihydroxyacetone phosphate

References:
PMID 8944226, PMID 3027100, PMID 3755721, PMID 3015943, PMID 11792863, PMID 11138012, PMID 16141072